Pathway: Degradation of aromatic compounds - Yersinia pestis Antiqua (biovar Antiqua)
KEGG pathway ypa01220
Organism: Yersinia pestis Antiqua (biovar Antiqua) (Prokaryotes > Bacteria > Enterobacteria > Yersinia)
Projected from a reference pathway through KEGG orthologs, so not all of it need apply to this organism.
Class: Pathway map

Microorganisms are known to be capable of degrading diverse chemical substances including man-made chemicals in the environment that are mostly aromatic compounds. This diagram illustrates combination patterns of reaction modules for biodegradation of aromatic compounds, consisting of three main types of ring dihydroxylation modules, followed by meta- or ortho-cleavage modules, together with an optional preprocessing module for converting methyl group to carboxyl group on the aromatic ring.

Homoprotocatechuate degradation, homoprotocatechuate => 2-oxohept-3-enedioate (module M00533, complete in this genome):
1. 3,4-Dihydroxyphenylacetate => 2-Hydroxy-5-carboxymethylmuconate semialdehyde. 3,4-Dihydroxyphenylacetate + Oxygen <=> 2-Hydroxy-5-carboxymethylmuconate semialdehyde (R03303, EC 1.13.11.15). Catalysed by 3,4-dihydroxyphenylacetate 2,3-dioxygenase: YPA_1136.
2. 2-Hydroxy-5-carboxymethylmuconate semialdehyde => 5-Carboxymethyl-2-hydroxymuconate. 2-Hydroxy-5-carboxymethylmuconate semialdehyde + NAD+ + H2O <=> 5-Carboxymethyl-2-hydroxymuconate + NADH + H+ (R04418, EC 1.2.1.60). Catalysed by 5-carboxymethyl-2-hydroxymuconic-semialdehyde dehydrogenase: YPA_1135.
3. 5-Carboxymethyl-2-hydroxymuconate <=> 5-Carboxy-2-oxohept-3-enedioate (R04379, EC 5.3.3.10). Catalysed by 5-carboxymethyl-2-hydroxymuconate isomerase: YPA_1137.
4. 5-Carboxy-2-oxohept-3-enedioate => 2-Hydroxyhepta-2,4-dienedioate. 5-Carboxy-2-oxohept-3-enedioate <=> 2-Hydroxyhepta-2,4-dienedioate + CO2 (R04380, EC 4.1.1.68). Catalysed by 5-oxopent-3-ene-1,2,5-tricarboxylate decarboxylase / 2-hydroxyhepta-2,4-diene-1,7-dioate isomerase: YPA_1133, YPA_1134.
5. 2-Hydroxyhepta-2,4-dienedioate => 2-Oxohept-3-enedioate. 2-Oxohept-3-enedioate <=> 2-Hydroxyhepta-2,4-dienedioate (R04134, EC 5.3.3.-). Catalysed by 5-oxopent-3-ene-1,2,5-tricarboxylate decarboxylase / 2-hydroxyhepta-2,4-diene-1,7-dioate isomerase: YPA_1133, YPA_1134.

Further reactions:
2-Hydroxymuconate <=> gamma-Oxalocrotonate (R03966, EC 5.3.2.6). Catalysed by 4-oxalocrotonate tautomerase: YPA_3817.
Acetaldehyde => Acetyl-CoA. Acetaldehyde + CoA + NAD+ <=> Acetyl-CoA + NADH + H+ (R00228, EC 1.2.1.10). Catalysed by acetaldehyde dehydrogenase / alcohol dehydrogenase: YPA_1537.
2-Hydroxy-5-methyl-cis,cis-muconate <=> 2-Oxo-5-methyl-cis-muconate (R05389, EC 5.3.2.6). Catalysed by 4-oxalocrotonate tautomerase: YPA_3817.
2-Carboxy-2,5-dihydro-5-oxofuran-2-acetate => 2-Oxo-2,3-dihydrofuran-5-acetate. 2-Carboxy-2,5-dihydro-5-oxofuran-2-acetate <=> 2-Oxo-2,3-dihydrofuran-5-acetate + CO2 (R03470, EC 4.1.1.44). Catalysed by 4-carboxymuconolactone decarboxylase: YPA_1381, YPA_3662.
Phenol => 4-Hydroxybenzoate. 4-Hydroxybenzoate <=> Phenol + CO2 (R01238, EC 4.1.1.61). Catalysed by flavin prenyltransferase: YPA_2071.
4-Hydroxyphenylacetate => 3,4-Dihydroxyphenylacetate. 4-Hydroxyphenylacetate + Oxygen + NADH + H+ <=> 3,4-Dihydroxyphenylacetate + NAD+ + H2O (R02698, EC 1.14.14.9). Catalysed by 4-hydroxyphenylacetate 3-monooxygenase: YPA_1141; flavin reductase (NADH): YPA_1142.
1-Hydroxymethylnaphthalene => 1-Naphthaldehyde. 1-Hydroxymethylnaphthalene + NAD+ <=> 1-Naphthaldehyde + NADH + H+ (R06917, EC 1.1.1.1). Catalysed by S-(hydroxymethyl)glutathione dehydrogenase / alcohol dehydrogenase: YPA_0797; acetaldehyde dehydrogenase / alcohol dehydrogenase: YPA_1537.
(2-Naphthyl)methanol => 2-Naphthaldehyde. (2-Naphthyl)methanol + NAD+ <=> 2-Naphthaldehyde + NADH + H+ (R06927, EC 1.1.1.1). Catalysed by S-(hydroxymethyl)glutathione dehydrogenase / alcohol dehydrogenase: YPA_0797; acetaldehyde dehydrogenase / alcohol dehydrogenase: YPA_1537.

Modules complete in this genome:
Homoprotocatechuate degradation, homoprotocatechuate => 2-oxohept-3-enedioate (M00533)
